Vitamin B2 metabolism in Staphylococcus aureus subsp aureus 21266
Subsystem of AGORA2 Staphylococcus aureus subsp aureus 21266, a genome-scale metabolic model of Staphylococcus aureus subsp aureus 21266, version 2.01. It holds 14 reactions and 13 genes.

1. 3,4-Dihydroxy-2-butanone-4-phosphate synthase (DB4PS), EC 4.1.99.12
   D-ribulose 5-phosphate(2-) → 3,4-dihydroxy-2-butanone 4-phosphate + Formate + H+  (cytosol)
   Genes: 904747.3.971_6.peg

2. riboflavin synthase (RBFSa), EC 2.5.1.9
   4-(1-D-Ribitylamino)-5-aminouracil + 3,4-dihydroxy-2-butanone 4-phosphate → 6,7-Dimethyl-8-(1-D-ribityl)lumazine + 2 H2O + phosphate  (cytosol)
   Genes: 904747.3.970_8.peg

3. riboflavin synthase (RBFSb), EC 2.5.1.9
   2 6,7-Dimethyl-8-(1-D-ribityl)lumazine → 4-(1-D-Ribitylamino)-5-aminouracil + Riboflavin  (cytosol)
   Genes: 904747.3.972_10.peg

4. Riboflavin Kinase (RBFK), EC 2.7.1.26
   ATP + Riboflavin → ADP + FMN + H+  (cytosol)
   Genes: 904747.3.1289_19_17.peg

5. FMN Adenylyltransferase (FMNAT), EC 2.7.7.2
   ATP + FMN + H+ → FAD + Diphosphate  (cytosol)
   Genes: 904747.3.1289_19_17.peg

6. FMN reductase (FMNRx), EC 1.5.1.29
   FMN + H+ + NADH → Reduced FMN + NAD+  (cytosol)
   Genes: SA21266_RS16135

7. diaminohydroxyphosphoribosylaminopryrimidine deaminase (25drapp) (DHPPDA2), EC 3.5.4.26
   2,5-Diamino-6-(ribosylamino)-4-(3H)-pyrimidinone 5-phosphate + H2O + H+ → 5-Amino-6-(5-phosphoribosylamino)uracil + Ammonium  (cytosol)
   Genes: 904747.3.973_2_5.peg

8. 5-amino-6-(5-phosphoribosylamino)uracil reductase (APRAUR), EC 1.1.1.193
   5-Amino-6-(5-phosphoribosylamino)uracil + H+ + NADPH → 5-Amino-6-(5-phosphoribitylamino)uracil + NADP+  (cytosol)
   Genes: 904747.3.973_2_5.peg

9. pyrimidine phosphatase (PMDPHT), EC 3.1.3.-
   5-Amino-6-(5-phosphoribitylamino)uracil + H2O → 4-(1-D-Ribitylamino)-5-aminouracil + phosphate  (cytosol)
   Genes: 904747.3.1597.peg

10. Ferroxidase (FERO), EC 1.16.3.1
   4 Fe2+ + 4 H+ + O2 → 4 Fe3+ + 2 H2O  (cytosol)
   Genes: SA21266_RS14180

11. GTP cyclohydrolase II (GTPCII), EC 3.5.4.25
   GTP + 3 H2O → 2,5-Diamino-6-hydroxy-4-(5-phosphoribosylamino)-pyrimidine + Formate + 2 H+ + Diphosphate  (cytosol)
   Genes: 904747.3.971_6.peg

12. diaminohydroxyphosphoribosylaminopyrimidine deaminase (DHPPDA), EC 3.5.4.26
   2,5-Diamino-6-hydroxy-4-(5-phosphoribosylamino)-pyrimidine + H2O + H+ → 5-Amino-6-(5-phosphoribosylamino)uracil + Ammonium  (cytosol)
   Genes: SA21266_RS08855 and SA21266_RS08855

13. GTP diphosphokinase (GTPDPK), EC 2.7.6.5
   ATP + GTP → AMP + Guanosine 3-diphosphate 5-triphosphate + H+  (cytosol)
   Genes: SA21266_RS08155 or (SA21266_RS05020 or SA21266_RS11830)

14. 5-Nucleotidase (dTMP) (NTD5_a), EC 3.1.3.35, 3.1.3.5, 3.1.3.89
   H2O + NMN → phosphate + N-Ribosylnicotinamide  (cytosol)
   Genes: SA21266_RS06560